AGORA2 Salmonella enterica subsp enterica serovar Heidelberg str 41563: Pentose phosphate pathway
Organism: Salmonella enterica subsp enterica serovar Heidelberg str 41563
32 reactions and 52 genes.

1. 5-dehydro-D-gluconate reductase (5DGLCNR), EC 1.1.1.69
   5-Dehydro-D-gluconate + proton + Nicotinamide adenine dinucleotide phosphate - reduced <=> D-gluconate + Nicotinamide adenine dinucleotide phosphate  (cytosol)
   Genes: SEEH1563_RS30905 or WP_000998690.1

2. D-Glucono-1,5-lactone lactonohydrolase (G15LACH), EC 3.1.1.17
   Gluconolactone + Water <=> D-gluconate + proton  (cytosol)
   Genes: WP_000210995.1

3. Gluconate dehydratase (GLCND), EC 4.2.1.39
   D-gluconate => 2-Dehydro-3-deoxy-D-gluconate + Water  (cytosol)
   Genes: WP_001273722.1 or SEEH1563_RS40085

4. gluconokinase (GNK), EC 2.7.1.12
   ATP + D-gluconate => 6-Phospho-D-gluconate + ADP + proton  (cytosol)
   Genes: (SEEH1563_RS30915 or SEEH1563_RS39315 or WP_000108342.1) or (SEEH1563_RS39315 or SEEH1563_RS30915 or WP_000108342.1)

5. 6-phosphogluconate dehydratase (EDD), EC 4.2.1.12
   6-Phospho-D-gluconate => 2-Dehydro-3-deoxy-D-gluconate 6-phosphate + Water  (cytosol)
   Genes: 1124941.3.74_2.peg

6. 2-dehydro-3-deoxy-phosphogluconate aldolase (EDA), EC 4.1.2.14
   2-Dehydro-3-deoxy-D-gluconate 6-phosphate => Glyceraldehyde 3-phosphate + Pyruvate  (cytosol)

7. Transaldolase (TALA), EC 2.2.1.2
   Glyceraldehyde 3-phosphate + Sedoheptulose 7-phosphate <=> D-Erythrose 4-phosphate + D-Fructose 6-phosphate  (cytosol)
   Genes: 1124941.3.1156_41.peg or 1124941.3.1640_41.peg or 1124941.3.951_41.peg

8. Sedoheptulose 1,7-bisphosphate D-glyceraldehyde-3-phosphate-lyase (FBA3), EC 4.1.2.13
   Sedoheptulose 1,7-bisphosphate <=> Dihydroxyacetone phosphate + D-Erythrose 4-phosphate  (cytosol)
   Genes: SEEH1563_RS43285 or SEEH1563_RS46760

9. Transketolase (TKT2), EC 2.2.1.1
   D-Erythrose 4-phosphate + D-xylulose 5-phosphate(2-) <=> D-Fructose 6-phosphate + Glyceraldehyde 3-phosphate  (cytosol)
   Genes: 1124941.3.1373_44.peg or 1124941.3.1374_43.peg or 1124941.3.3899_42.peg or 1124941.3.952_42.peg

10. D-xylulose-5-phosphate:thiamin diphosphate glycolaldehydetransferase (TDPGAT)
   proton + Thiamine diphosphate + D-xylulose 5-phosphate(2-) <=> alpha,beta-Dihydroxyethyl-ThDP + Glyceraldehyde 3-phosphate  (cytosol)
   Genes: WP_000006788.1

11. Transketolase (TKT1), EC 2.2.1.1
   alpha-D-Ribose 5-phosphate + D-xylulose 5-phosphate(2-) <=> Glyceraldehyde 3-phosphate + Sedoheptulose 7-phosphate  (cytosol)
   Genes: 1124941.3.1373_44.peg or 1124941.3.1374_43.peg or 1124941.3.3899_42.peg or 1124941.3.952_42.peg

12. ATPSedoheptulose 7-phosphate 1-phosphotransferase (PFK_3), EC 2.7.1.11
   ATP + Sedoheptulose 7-phosphate => ADP + proton + Sedoheptulose 1,7-bisphosphate  (cytosol)
   Genes: SEEH1563_RS32655

13. Phosphogluconate Dehydrogenase (GND), EC 1.1.1.351, 1.1.1.44
   6-Phospho-D-gluconate + Nicotinamide adenine dinucleotide phosphate => Carbon dioxide + Nicotinamide adenine dinucleotide phosphate - reduced + D-ribulose 5-phosphate(2-)  (cytosol)
   Genes: 1124941.3.2832_18.peg

14. Ribulose 5-Phosphate 3-Epimerase (RPE), EC 5.1.3.1
   D-ribulose 5-phosphate(2-) <=> D-xylulose 5-phosphate(2-)  (cytosol)
   Genes: (WP_000816287.1 or SEEH1563_RS39030 or WP_000057267.1 or SEEH1563_RS32740 or SEEH1563_RS43060) or (WP_001519907.1 or SEEH1563_RS41875)

15. Ribose-5-Phosphate Isomerase (RPI), EC 5.3.1.6
   alpha-D-Ribose 5-phosphate <=> D-ribulose 5-phosphate(2-)  (cytosol)
   Genes: 1124941.3.3848_40.peg

16. Deoxyribokinase (DRBK), EC 2.7.1.15
   ATP + 2-deoxy-D-ribose => 2-deoxy-D-ribose 5-phosphate(2-) + ADP + proton  (cytosol)
   Genes: WP_000350272.1 or SEEH1563_RS36665 or WP_000844728.1 or WP_001520529.1 or SEEH1563_RS40605

17. Deoxyribose-Phosphate Aldolase (DRPA), EC 4.1.2.4
   2-deoxy-D-ribose 5-phosphate(2-) => Acetaldehyde + Glyceraldehyde 3-phosphate  (cytosol)

18. 2-Deoxy-D-Ribose 1-Phosphate 1, 5-Phosphomutase Ec:5.4.2.7 (r0570)
   2-Deoxy-D-ribose 1-phosphate <=> 2-deoxy-D-ribose 5-phosphate(2-)  (cytosol)
   Genes: (SEEH1563_RS30440 or WP_000816454.1) or SEEH1563_RS28565

19. glucose 6-phosphate dehydrogenase (G6PDH2)
   D-Glucose 6-phosphate + Nicotinamide adenine dinucleotide phosphate => 6-phospho-D-glucono-1,5-lactone + proton + Nicotinamide adenine dinucleotide phosphate - reduced  (cytosol)
   Genes: SEEH1563_RS25520 or WP_000301711.1

20. 6-Phosphogluconolactonase (PGL), EC 3.1.1.31
   6-phospho-D-glucono-1,5-lactone + Water => 6-Phospho-D-gluconate + proton  (cytosol)
   Genes: 1124941.3.4840_32.peg

21. Glucose dehydrogenase (ubiquinone-8 as acceptor), periplasmatic (GLCDepp)
   D-glucose [periplasm] + Water [periplasm] + Ubiquinone-8 [cytosol] => D-gluconate [periplasm] + proton [periplasm] + Ubiquinol-8 [cytosol]

22. beta-D-Glucose:quinone 1-oxoreductase (menaquinone) (GNOXmq)
   beta D-glucose + Menaquinone 8 <=> Gluconolactone + Menaquinol 8  (cytosol)
   Genes: 1124941.3.4921_17.peg

23. beta-D-Glucose:quinone 1-oxoreductase (ubiquinone), irreversible (GNOXuqi)
   beta D-glucose + Ubiquinone-8 => Gluconolactone + Ubiquinol-8  (cytosol)
   Genes: 1124941.3.4921_17.peg

24. ATP:Sedoheptulose 1-Phosphotransferase (HMR_9800), EC 2.7.1.3
   Sedoheptulose + ATP <=> Sedoheptulose 1-phosphate + ADP + proton  (cytosol)
   Genes: SEEH1563_RS40985

25. L-idonate 5-dehydrogenase (IDOND), EC 1.1.1.264
   5-Dehydro-D-gluconate + proton + Nicotinamide adenine dinucleotide - reduced <=> L-Idonate + Nicotinamide adenine dinucleotide  (cytosol)
   Genes: (WP_000453356.1 or SEEH1563_RS30910) or (WP_000453356.1 or SEEH1563_RS30910)

26. L-indonate 5-dehydrogenase (NADP) (IDOND2), EC 1.1.1.264
   5-Dehydro-D-gluconate + proton + Nicotinamide adenine dinucleotide phosphate - reduced => L-Idonate + Nicotinamide adenine dinucleotide phosphate  (cytosol)
   Genes: (WP_000453356.1 or SEEH1563_RS30910) or (WP_000453356.1 or SEEH1563_RS30910)

27. Phosphopentomutase (PPM), EC 5.4.2.-, 5.4.2.2, 5.4.2.7
   alpha-D-Ribose 1-phosphate <=> alpha-D-Ribose 5-phosphate  (cytosol)
   Genes: (WP_000816454.1 or SEEH1563_RS30440) or SEEH1563_RS28565

28. Phosphoribosylpyrophosphate Synthetase (PRPPS), EC 2.7.6.1
   ATP + alpha-D-Ribose 5-phosphate <=> AMP + proton + 5-Phospho-alpha-D-ribose 1-diphosphate  (cytosol)
   Genes: (SEEH1563_RS26020 or WP_001518537.1) or WP_000226837.1

29. Ribokinase (RBK), EC 2.7.1.15
   ATP + D-ribose => ADP + proton + alpha-D-Ribose 5-phosphate  (cytosol)
   Genes: SEEH1563_RS40605 or WP_001520529.1 or WP_000350272.1 or SEEH1563_RS36665 or WP_000844728.1

30. D-Ribulokinase (RBK_D), EC 2.7.1.47
   ATP + D-ribulose => ADP + proton + D-ribulose 5-phosphate(2-)  (cytosol)
   Genes: (WP_000951802.1 or SEEH1563_RS45010) or (WP_001182161.1 or SEEH1563_RS46730)

31. L-ribulokinase (L-ribulose) (RBK_L1), EC 2.7.1.16
   ATP + L-Ribulose => ADP + proton + L-Ribulose 5-phosphate  (cytosol)
   Genes: WP_000951802.1 or SEEH1563_RS45010

32. Xylulokinase (XYLK), EC 2.7.1.17
   ATP + D-xylulose => ADP + proton + D-xylulose 5-phosphate(2-)  (cytosol)
   Genes: SEEH1563_RS39900

Genes: SEEH1563_RS30905, WP_000998690.1, WP_000350272.1, SEEH1563_RS36665, WP_000844728.1, WP_001520529.1, SEEH1563_RS40605, 1124941.3.74_2.peg, SEEH1563_RS43285, SEEH1563_RS46760, WP_000210995.1, SEEH1563_RS25520, WP_000301711.1, WP_001273722.1, SEEH1563_RS40085, 1124941.3.2832_18.peg, SEEH1563_RS30915, SEEH1563_RS39315, WP_000108342.1, 1124941.3.4921_17.peg, SEEH1563_RS40985, WP_000453356.1, SEEH1563_RS30910, SEEH1563_RS32655, 1124941.3.4840_32.peg, WP_000816454.1, SEEH1563_RS30440, SEEH1563_RS28565, SEEH1563_RS26020, WP_001518537.1, WP_000226837.1, WP_000951802.1, SEEH1563_RS45010, WP_001182161.1, SEEH1563_RS46730, WP_000816287.1, SEEH1563_RS39030, WP_000057267.1, SEEH1563_RS32740, SEEH1563_RS43060, WP_001519907.1, SEEH1563_RS41875, 1124941.3.3848_40.peg, 1124941.3.1156_41.peg, 1124941.3.1640_41.peg, 1124941.3.951_41.peg, WP_000006788.1, 1124941.3.1373_44.peg, 1124941.3.1374_43.peg, 1124941.3.3899_42.peg, 1124941.3.952_42.peg, SEEH1563_RS39900